A KEGG organism pathway
Organism: Pseudoalteromonas sp. Xi13 (Prokaryotes > Bacteria > other Gammaproteobacteria > Pseudoalteromonas)
Genes are placed on KEGG's reference pathway by orthology. The organism may not use every step.
Only part of this genome's gene assignments is listed here.

Reaction sequence 1
1) Acetyl-CoA <=> Acetyl phosphate. Acetyl-CoA + Orthophosphate <=> CoA + Acetyl phosphate (R00230, EC 2.3.1.8). Catalysed by phosphate acetyltransferase: EJ103_07100.
2) Acetyl phosphate <=> Acetate. ATP + Acetate <=> ADP + Acetyl phosphate (R00315, EC 2.7.2.1). Catalysed by acetate kinase: EJ103_07105.

Further reactions
* Acetyl-CoA => Malonyl-CoA. ATP + Acetyl-CoA + HCO3- <=> ADP + Orthophosphate + Malonyl-CoA (R00742, EC 6.4.1.2). Catalysed by acetyl-CoA carboxylase, biotin carboxylase subunit: accC (EJ103_14930); acetyl-CoA carboxylase carboxyl transferase subunit beta: EJ103_11460.
* Succinate <=> Fumarate. Quinone + Succinate <=> Hydroquinone + Fumarate (R02164, EC 1.3.5.1). Catalysed by succinate dehydrogenase iron-sulfur subunit: EJ103_08740; succinate dehydrogenase cytochrome b subunit: sdhC (EJ103_08755); succinate dehydrogenase membrane anchor subunit: sdhD (EJ103_08750).
* Succinate => Succinyl-CoA. ATP + Succinate + CoA <=> ADP + Orthophosphate + Succinyl-CoA (R00405, EC 6.2.1.5). Catalysed by succinyl-CoA synthetase alpha subunit: sucD (EJ103_08720).
* Isocitrate => cis-Aconitate. Isocitrate <=> cis-Aconitate + H2O (R01900, EC 4.2.1.3). Catalysed by aconitate hydratase 2 / 2-methylisocitrate dehydratase: acnB (EJ103_01060); aconitate hydratase A / 2-methylisocitrate dehydratase: acnA (EJ103_00930).
* cis-Aconitate => Citrate. Citrate <=> cis-Aconitate + H2O (R01325, EC 4.2.1.3). Catalysed by aconitate hydratase 2 / 2-methylisocitrate dehydratase: acnB; aconitate hydratase A / 2-methylisocitrate dehydratase: acnA.
* 10-Formyltetrahydrofolate => 5,10-Methenyltetrahydrofolate. 5,10-Methenyltetrahydrofolate + H2O <=> 10-Formyltetrahydrofolate + H+ (R01655, EC 3.5.4.9). Catalysed by methylenetetrahydrofolate dehydrogenase (NADP+) / methenyltetrahydrofolate cyclohydrolase: folD (EJ103_11405).
* 5,10-Methenyltetrahydrofolate => 5,10-Methylenetetrahydrofolate. 5,10-Methylenetetrahydrofolate + NADP+ <=> 5,10-Methenyltetrahydrofolate + NADPH (R01220, EC 1.5.1.5). Catalysed by methylenetetrahydrofolate dehydrogenase (NADP+) / methenyltetrahydrofolate cyclohydrolase: folD.
* Acetate => Acetyl-CoA. ATP + Acetate + CoA <=> AMP + Diphosphate + Acetyl-CoA (R00235, EC 6.2.1.1). Catalysed by acetyl-CoA synthetase: acs (EJ103_12615).

Name of this pathway: Carbon fixation pathways in prokaryotes - Pseudoalteromonas sp. Xi13
KEGG pathway pxsi00720
Class: Metabolism > Energy metabolism

Modules complete in this genome
* Phosphate acetyltransferase-acetate kinase pathway, acetyl-CoA => acetate (M00579)
